Carbon fixation pathways in prokaryotes in Acetohalobium arabaticum (strain ATCC 49924 / DSM 5501 / Z-7288)
Subsystem of Path2Models BMID000000140418, a genome-scale metabolic model of Acetohalobium arabaticum (strain ATCC 49924 / DSM 5501 / Z-7288). It holds 24 reactions and 55 genes.
The model assigns no subsystems; reactions are grouped by the KEGG pathway of their KEGG reaction, so a group may be only a fragment of its pathway. Arrows are two-way because the pipeline did not curate directions.

- H2O + fumarate(2-) ⇌ (S)-malate in the intracellular. (S)-malate hydro-lyase (fumarate-forming) (EC 4.2.1.2), encoded by Acear_0484 or Acear_0485 or Acear_0520 or Acear_0521 or MetaCyc_GHPK_524_MONOMER or MetaCyc_GHPK_564_MONOMER or MetaCyc_GHPK_566_MONOMER.
- H(+) + NADH(2-) + oxaloacetate ⇌ NAD(+) + (S)-malate in the intracellular. (S)-malate:NAD+ oxidoreductase (EC 1.1.1.299, 1.1.1.37, 1.1.1.38), encoded by MetaCyc_GHPK_322_MONOMER.
- H(+) + NADH(2-) + (6R)-5,10-methylenetetrahydrofolate ⇌ 5-methyltetrahydrofolate(2-) + NAD(+) in the intracellular. 5-methyltetrahydrofolate:NAD+ oxidoreductase (EC 1.5.1.20), encoded by Acear_0575 or MetaCyc_GHPK_621_MONOMER.
- H(+) + 5-methyltetrahydrofolate(2-) + corrinoid ⇌ (6S)-5,6,7,8-tetrahydrofolate + Methyl-Co(III) corrinoid protein in the intracellular. 5-Methyltetrahydrofolate:Corrinoid Co-methyltransferase (EC 2.1.1.-, 2.3.1.169), encoded by Acear_1299.
- ATP + formate + (6S)-5,6,7,8-tetrahydrofolate ⇌ 10-formyltetrahydrofolate(2-) + ADP + phosphate in the intracellular. Formate:tetrahydrofolate ligase (ADP-forming) (EC 3.5.4.9, 6.3.4.3), encoded by Acear_0112 or Acear_2310 or Acear_2311 or MetaCyc_GHPK_126_MONOMER.
- H2O + (6R)-5,10-methenyltetrahydrofolate ⇌ H(+) + 10-formyltetrahydrofolate(2-) in the intracellular. 5,10-Methenyltetrahydrofolate 5-hydrolase (decyclizing) (EC 3.5.4.9, 6.3.4.3), encoded by Acear_1737 or MetaCyc_GHPK_1176_MONOMER.
- H2O + cis-aconitate(3-) ⇌ isocitrate(3-) in the intracellular. isocitrate hydro-lyase (cis-aconitate-forming) (EC 4.2.1.3), encoded by Acear_2049.
- CO(2) + 2-oxoglutarate + NADPH ⇌ NADP(+) + isocitrate(3-) in the intracellular. Isocitrate:NADP+ oxidoreductase (decarboxylating) (EC 1.1.1.42), encoded by Acear_2053.
- (6R)-5,10-methylenetetrahydrofolate + NADP(+) ⇌ (6R)-5,10-methenyltetrahydrofolate + NADPH in the intracellular. 5,10-methylenetetrahydrofolate:NADP+ oxidoreductase (EC 1.5.1.5), encoded by Acear_1737 or MetaCyc_GHPK_1819_MONOMER.
- formate + NADP(+) ⇌ CO(2) + NADPH in the intracellular. formate:NADP+ oxidoreductase (EC 1.2.1.2, 1.2.1.43), encoded by Acear_2299.
- H(+) + CO(2) + reduced ferredoxin + acetyl-CoA(4-) ⇌ CoA + oxidized ferredoxin + pyruvate in the intracellular. pyruvate:ferredoxin 2-oxidoreductase (CoA-acetylating) (EC 1.2.7.-, 1.2.7.1), encoded by Acear_0034 or Acear_0035 or Acear_0036 or Acear_0037 or Acear_0640 or MetaCyc_GHPK_46_MONOMER or MetaCyc_GHPK_496_MONOMER or MetaCyc_GHPK_45_MONOMER or MetaCyc_GHPK_47_MONOMER.
- 2 H(+) + CO(2) + 2 reduced ferredoxin + succinyl-CoA(5-) ⇌ CoA + 2 oxidized ferredoxin + 2-oxoglutarate in the intracellular. 2-oxoglutarate:ferredoxin oxidoreductase (decarboxylating) (EC 1.2.7.3), encoded by Acear_0453 or Acear_0454 or Acear_0455 or Acear_0456 or Acear_0640.
- CO(2) + reduced ferredoxin ⇌ oxidized ferredoxin + H2O + carbon monoxide(1+) in the intracellular. carbon-monoxide,water:ferredoxin oxidoreductase (EC 1.2.7.4), encoded by Acear_1304 or Acear_1305.
- pyruvate + ATP + phosphate ⇌ H(+) + diphosphate(3-) + AMP + phosphoenolpyruvate in the intracellular. ATP:pyruvate,phosphate phosphotransferase (EC 2.7.9.1), encoded by Acear_0688 or MetaCyc_GHPK_735_MONOMER.
- H2O + pyruvate + ATP ⇌ 2 H(+) + AMP + phosphoenolpyruvate + phosphate in the intracellular. ATP:pyruvate,water phosphotransferase (EC 2.7.9.2), encoded by Acear_1860 or MetaCyc_GHPK_735_MONOMER.
- diphosphate(3-) + AMP + acetyl-CoA(4-) ⇌ CoA + acetate + ATP in the intracellular. Acetate:CoA ligase (AMP-forming) (EC 6.2.1.1), encoded by MetaCyc_GHPK_1972_MONOMER.
- acetyl phosphate(2-) + ADP ⇌ acetate + ATP in the intracellular. ATP:acetate phosphotransferase (EC 2.7.2.1, 2.7.2.15), encoded by Acear_1003 or Acear_1008 or MetaCyc_GHPK_1070_MONOMER or MetaCyc_GHPK_1075_MONOMER.
- pyruvate + ATP + bicarbonate ⇌ H(+) + oxaloacetate + ADP + phosphate in the intracellular. Pyruvate:carbon-dioxide ligase (ADP-forming) (EC 6.4.1.1), encoded by Acear_1744 or MetaCyc_GHPK_1826_MONOMER.
- CoA + citrate + ATP ⇌ acetyl-CoA(4-) + oxaloacetate + ADP + phosphate in the intracellular. acetyl-CoA:oxaloacetate C-acetyltransferase [(pro-S)-carboxymethyl-forming, ADP-phosphorylating] (EC 2.3.3.8, 4.1.3.6), encoded by Acear_0522.
- CoA + acetoacetyl-CoA(4-) ⇌ 2 acetyl-CoA(4-) in the intracellular. Acetyl-CoA:acetyl-CoA C-acetyltransferase (EC 2.3.1.16, 2.3.1.9), encoded by Acear_1839.
- CoA + acetyl phosphate(2-) ⇌ acetyl-CoA(4-) + phosphate in the intracellular. acetyl-CoA:phosphate acetyltransferase (EC 2.3.1.8), encoded by Acear_1007 or MetaCyc_GHPK_1069_MONOMER or MetaCyc_GHPK_1074_MONOMER.
- H(+) + malonyl-CoA(5-) + ADP + phosphate ⇌ acetyl-CoA(4-) + ATP + bicarbonate in the intracellular. Acetyl-CoA:carbon-dioxide ligase (ADP-forming) (EC 6.4.1.2), encoded by Acear_1743 or Acear_1862 or Acear_1863.
- H2O + cis-aconitate(3-) ⇌ citrate in the intracellular. citrate hydro-lyase (cis-aconitate-forming) (EC 4.2.1.3, 4.2.1.4), encoded by Acear_2049 or MetaCyc_GHPK_2133_MONOMER.
- H2O + crotonoyl-CoA(4-) ⇌ (S)-3-hydroxybutanoyl-CoA(4-) in the intracellular. (S)-3-Hydroxybutanoyl-CoA hydro-lyase (EC 4.2.1.-, 4.2.1.116, 4.2.1.17, 4.2.1.55), no gene assigned.

Genes: Acear_0034, Acear_0035, Acear_0036, Acear_0037, Acear_0640, MetaCyc_GHPK_46_MONOMER, MetaCyc_GHPK_496_MONOMER, MetaCyc_GHPK_45_MONOMER, MetaCyc_GHPK_47_MONOMER, Acear_0453, Acear_0454, Acear_0455, Acear_0456, Acear_0484, Acear_0485, Acear_0520, Acear_0521, MetaCyc_GHPK_524_MONOMER, MetaCyc_GHPK_564_MONOMER, MetaCyc_GHPK_566_MONOMER, Acear_2049, MetaCyc_GHPK_2133_MONOMER, Acear_1839, Acear_1007, MetaCyc_GHPK_1069_MONOMER, MetaCyc_GHPK_1074_MONOMER, Acear_1003, Acear_1008, MetaCyc_GHPK_1070_MONOMER, MetaCyc_GHPK_1075_MONOMER, Acear_0688, MetaCyc_GHPK_735_MONOMER, Acear_1743, Acear_1862, Acear_1863, Acear_0575, MetaCyc_GHPK_621_MONOMER, Acear_1737, MetaCyc_GHPK_1176_MONOMER, MetaCyc_GHPK_1819_MONOMER, Acear_0112, Acear_2310, Acear_2311, MetaCyc_GHPK_126_MONOMER, Acear_1304, Acear_1305, Acear_2299, Acear_1299, Acear_0522, Acear_1744, MetaCyc_GHPK_1826_MONOMER, Acear_1860, Acear_2053, MetaCyc_GHPK_322_MONOMER, MetaCyc_GHPK_1972_MONOMER